A KEGG organism pathway
Organism: Candidatus Thiocaldithrix dubininis (Prokaryotes > Bacteria > other Gammaproteobacteria > Thiocaldithrix)
The steps and any description are KEGG's general ones. This genome's genes are matched to them by orthology.

Reaction sequence 1 (genes listed for only part of it)
Step 1: CO2 + D-Ribulose 1,5-bisphosphate => 3-Phospho-D-glycerate. D-Ribulose 1,5-bisphosphate + CO2 + H2O <=> 2 3-Phospho-D-glycerate (R00024, EC 4.1.1.39). Catalysed by ribulose-bisphosphate carboxylase large chain: QJT80_11055.
Step 2: 3-Phospho-D-glycerate <=> 3-Phospho-D-glyceroyl phosphate. ATP + 3-Phospho-D-glycerate <=> ADP + 3-Phospho-D-glyceroyl phosphate (R01512, EC 2.7.2.3). Catalysed by phosphoglycerate kinase: QJT80_15370.
Step 3: 3-Phospho-D-glyceroyl phosphate <=> D-Glyceraldehyde 3-phosphate. D-Glyceraldehyde 3-phosphate + Orthophosphate + NAD+ <=> 3-Phospho-D-glyceroyl phosphate + NADH + H+ (R01061, EC 1.2.1.12). Catalysed by glyceraldehyde 3-phosphate dehydrogenase (phosphorylating): gap (QJT80_15365).
Step 4: D-Glyceraldehyde 3-phosphate <=> Glycerone phosphate (R01015, EC 5.3.1.1). Catalysed by triosephosphate isomerase (TIM): tpiA (QJT80_11270).
Step 5: D-Glyceraldehyde 3-phosphate + Glycerone phosphate <=> D-Fructose 1,6-bisphosphate. D-Fructose 1,6-bisphosphate <=> Glycerone phosphate + D-Glyceraldehyde 3-phosphate (R01068, EC 4.1.2.13). Catalysed by fructose-bisphosphate aldolase, class II: fba (QJT80_15380).
Step 6: D-Fructose 1,6-bisphosphate => D-Fructose 6-phosphate. D-Fructose 1,6-bisphosphate + H2O <=> D-Fructose 6-phosphate + Orthophosphate (R00762, EC 3.1.3.11). Catalysed by fructose-1,6-bisphosphatase I: QJT80_12875.
Step 7: D-Fructose 6-phosphate + D-Glyceraldehyde 3-phosphate <=> D-Erythrose 4-phosphate + D-Xylulose 5-phosphate (R01067, EC 2.2.1.1). Catalysed by transketolase: tkt (QJT80_15360).
Step 8: D-Erythrose 4-phosphate + Glycerone phosphate => Sedoheptulose 1,7-bisphosphate. Sedoheptulose 1,7-bisphosphate <=> Glycerone phosphate + D-Erythrose 4-phosphate (R01829, EC 4.1.2.13). Catalysed by fructose-bisphosphate aldolase, class II: fba.
Step 9: From the product of step 7: D-Erythrose 4-phosphate + D-Fructose 6-phosphate <=> Sedoheptulose 7-phosphate + D-Glyceraldehyde 3-phosphate. Sedoheptulose 7-phosphate + D-Glyceraldehyde 3-phosphate <=> D-Erythrose 4-phosphate + D-Fructose 6-phosphate (R08575, EC 2.2.1.2). Catalysed by transaldolase: fsa (QJT80_10520).
Step 10: From the product of step 8: Sedoheptulose 1,7-bisphosphate => Sedoheptulose 7-phosphate. Reaction R01845. No gene is listed for this step.
Step 11: Sedoheptulose 7-phosphate + D-Glyceraldehyde 3-phosphate <=> D-Ribose 5-phosphate + D-Xylulose 5-phosphate (R01641, EC 2.2.1.1). Catalysed by transketolase: tkt.
Step 12: D-Ribose 5-phosphate <=> D-Ribulose 5-phosphate (R01056, EC 5.3.1.6). Catalysed by ribose 5-phosphate isomerase A: rpiA (QJT80_02995).
Step 13: From the product of step 11: D-Xylulose 5-phosphate <=> D-Ribulose 5-phosphate. D-Ribulose 5-phosphate <=> D-Xylulose 5-phosphate (R01529, EC 5.1.3.1). Catalysed by ribulose-phosphate 3-epimerase: rpe (QJT80_09965).
Step 14: D-Ribulose 5-phosphate => D-Ribulose 1,5-bisphosphate. ATP + D-Ribulose 5-phosphate <=> ADP + D-Ribulose 1,5-bisphosphate (R01523, EC 2.7.1.19). Catalysed by phosphoribulokinase: QJT80_00755, QJT80_08750.

Reaction sequence 2
Step 1: beta-D-Glucose 6-phosphate => D-Glucono-1,5-lactone 6-phosphate. beta-D-Glucose 6-phosphate + NADP+ <=> D-Glucono-1,5-lactone 6-phosphate + NADPH + H+ (R02736, EC 1.1.1.363, 1.1.1.49). Catalysed by glucose-6-phosphate 1-dehydrogenase: zwf (QJT80_03965), zwf (QJT80_15015). Alternatively: beta-D-Glucose 6-phosphate + NAD+ <=> D-Glucono-1,5-lactone 6-phosphate + NADH + H+ (R10907, EC 1.1.1.363). Catalysed by glucose-6-phosphate 1-dehydrogenase: zwf.
Step 2: D-Glucono-1,5-lactone 6-phosphate => 6-Phospho-D-gluconate. D-Glucono-1,5-lactone 6-phosphate + H2O <=> 6-Phospho-D-gluconate (R02035, EC 3.1.1.31). Catalysed by 6-phosphogluconolactonase: pgl (QJT80_09615).
Step 3: 6-Phospho-D-gluconate => D-Ribulose 5-phosphate. 6-Phospho-D-gluconate + NADP+ <=> D-Ribulose 5-phosphate + CO2 + NADPH + H+ (R01528, EC 1.1.1.44). Catalysed by 6-phosphogluconate dehydrogenase: gnd (QJT80_11985). Alternatively: 6-Phospho-D-gluconate + NAD+ <=> D-Ribulose 5-phosphate + CO2 + NADH + H+ (R10221, EC 1.1.1.343). Catalysed by 6-phosphogluconate dehydrogenase: gnd.
Step 4: D-Ribulose 5-phosphate <=> D-Xylulose 5-phosphate. Reaction R01529 (rpe), as in step 13 of reaction sequence 1.
Step 5: From the product of step 3: D-Ribulose 5-phosphate <=> D-Ribose 5-phosphate. Reaction R01056 (rpiA), as in step 12 of reaction sequence 1.
Step 6: D-Ribose 5-phosphate + D-Xylulose 5-phosphate <=> Sedoheptulose 7-phosphate + D-Glyceraldehyde 3-phosphate. Reaction R01641 (tkt), as in step 11 of reaction sequence 1.
Step 7: Sedoheptulose 7-phosphate + D-Glyceraldehyde 3-phosphate <=> D-Erythrose 4-phosphate + D-Fructose 6-phosphate. Reaction R08575 (fsa), as in step 9 of reaction sequence 1.
Step 8: D-Erythrose 4-phosphate + D-Xylulose 5-phosphate <=> D-Fructose 6-phosphate + D-Glyceraldehyde 3-phosphate. Reaction R01067 (tkt), as in step 7 of reaction sequence 1.
Step 9: D-Fructose 6-phosphate <=> alpha-D-Glucose 6-phosphate. alpha-D-Glucose 6-phosphate <=> D-Fructose 6-phosphate (R13199, EC 5.3.1.9). Catalysed by glucose-6-phosphate isomerase: pgi (QJT80_02080).
Step 10: alpha-D-Glucose 6-phosphate <=> beta-D-Glucose 6-phosphate (R02739, EC 5.3.1.9). Catalysed by glucose-6-phosphate isomerase: pgi.

Reaction sequence 3
Step 1: alpha-D-Glucose => alpha-D-Glucose 6-phosphate. ATP + alpha-D-Glucose <=> ADP + alpha-D-Glucose 6-phosphate (R01786, EC 2.7.1.2). Catalysed by glucokinase: QJT80_02075.
Step 2: alpha-D-Glucose 6-phosphate <=> D-Fructose 6-phosphate. Reaction R13199 (pgi), as in step 9 of reaction sequence 2.
Step 3: D-Fructose 6-phosphate => D-Fructose 1,6-bisphosphate. ATP + D-Fructose 6-phosphate <=> ADP + D-Fructose 1,6-bisphosphate (R00756, EC 2.7.1.11). Catalysed by 6-phosphofructokinase 1: QJT80_10445.
Step 4: D-Fructose 1,6-bisphosphate <=> Glycerone phosphate + D-Glyceraldehyde 3-phosphate. Reaction R01068 (fba), as in step 5 of reaction sequence 1.
Step 5: Glycerone phosphate <=> D-Glyceraldehyde 3-phosphate. Reaction R01015 (tpiA), as in step 4 of reaction sequence 1.
Step 6: D-Glyceraldehyde 3-phosphate <=> 3-Phospho-D-glyceroyl phosphate. Reaction R01061 (gap), as in step 3 of reaction sequence 1.
Step 7: 3-Phospho-D-glyceroyl phosphate <=> 3-Phospho-D-glycerate. Reaction R01512 (QJT80_15370), as in step 2 of reaction sequence 1.
Step 8: 3-Phospho-D-glycerate <=> 2-Phospho-D-glycerate. 2-Phospho-D-glycerate <=> 3-Phospho-D-glycerate (R01518, EC 5.4.2.12). Catalysed by 2,3-bisphosphoglycerate-independent phosphoglycerate mutase: gpmI (QJT80_00145).
Step 9: 2-Phospho-D-glycerate <=> Phosphoenolpyruvate. 2-Phospho-D-glycerate <=> Phosphoenolpyruvate + H2O (R00658, EC 4.2.1.11). Catalysed by enolase 1/2/3: eno (QJT80_04280).
Step 10: Phosphoenolpyruvate => Pyruvate. ATP + Pyruvate <=> ADP + Phosphoenolpyruvate (R00200, EC 2.7.1.40). Catalysed by pyruvate kinase: pyk (QJT80_15375).

Reaction sequence 4
Step 1: Acetyl-CoA + Oxaloacetate <=> Citrate. Citrate + CoA <=> Acetyl-CoA + H2O + Oxaloacetate (R00351, EC 2.3.3.1, 2.3.3.5). Catalysed by citrate synthase: QJT80_06065; 2-methylcitrate synthase: prpC (QJT80_03430).
Step 2: Citrate => Isocitrate. Citrate <=> cis-Aconitate + H2O (R01325, EC 4.2.1.3). Catalysed by aconitate hydratase 2 / 2-methylisocitrate dehydratase: acnB (QJT80_06070). Then: Isocitrate <=> cis-Aconitate + H2O (R01900, EC 4.2.1.3). Catalysed by aconitate hydratase 2 / 2-methylisocitrate dehydratase: acnB. Alternatively: Citrate <=> Isocitrate (R01324, EC 4.2.1.3). Catalysed by aconitate hydratase 2 / 2-methylisocitrate dehydratase: acnB.
Step 3: Isocitrate => 2-Oxoglutarate. Isocitrate + NADP+ <=> Oxalosuccinate + NADPH + H+ (R01899, EC 1.1.1.42). Catalysed by isocitrate dehydrogenase: icd (QJT80_05910), QJT80_07550. Then: Oxalosuccinate <=> 2-Oxoglutarate + CO2 (R00268, EC 1.1.1.42). Catalysed by isocitrate dehydrogenase: icd, QJT80_07550. Alternatively: Isocitrate + NADP+ <=> 2-Oxoglutarate + CO2 + NADPH + H+ (R00267, EC 1.1.1.42). Catalysed by isocitrate dehydrogenase: icd, QJT80_07550.
Step 4: 2-Oxoglutarate + Enzyme N6-(lipoyl)lysine => [Dihydrolipoyllysine-residue succinyltransferase] S-succinyldihydrolipoyllysine. 2-Oxoglutarate + Thiamin diphosphate <=> 3-Carboxy-1-hydroxypropyl-ThPP + CO2 (R00621, EC 1.2.4.2). Catalysed by 2-oxoglutarate dehydrogenase E1 component: QJT80_04075, QJT80_05795. Then: 3-Carboxy-1-hydroxypropyl-ThPP + Enzyme N6-(lipoyl)lysine <=> [Dihydrolipoyllysine-residue succinyltransferase] S-succinyldihydrolipoyllysine + Thiamin diphosphate (R03316, EC 1.2.4.2). Catalysed by 2-oxoglutarate dehydrogenase E1 component: QJT80_04075, QJT80_05795. Alternatively: 2-Oxoglutarate + Enzyme N6-(lipoyl)lysine <=> [Dihydrolipoyllysine-residue succinyltransferase] S-succinyldihydrolipoyllysine + CO2 (R01700, EC 1.2.4.2). Catalysed by 2-oxoglutarate dehydrogenase E1 component: QJT80_04075, QJT80_05795.
Step 5: [Dihydrolipoyllysine-residue succinyltransferase] S-succinyldihydrolipoyllysine => Succinyl-CoA + Enzyme N6-(dihydrolipoyl)lysine. Succinyl-CoA + Enzyme N6-(dihydrolipoyl)lysine <=> CoA + [Dihydrolipoyllysine-residue succinyltransferase] S-succinyldihydrolipoyllysine (R02570, EC 2.3.1.61). Catalysed by 2-oxoglutarate dehydrogenase E2 component (dihydrolipoamide succinyltransferase): odhB (QJT80_06045).
Step 6: Enzyme N6-(dihydrolipoyl)lysine => Enzyme N6-(lipoyl)lysine. Enzyme N6-(dihydrolipoyl)lysine + NAD+ <=> Enzyme N6-(lipoyl)lysine + NADH + H+ (R07618, EC 1.8.1.4). Catalysed by dihydrolipoyl dehydrogenase: lpdA (QJT80_06050), lpdA (QJT80_10910).
Step 7: Succinyl-CoA <=> Succinate. ATP + Succinate + CoA <=> ADP + Orthophosphate + Succinyl-CoA (R00405, EC 6.2.1.5). Catalysed by succinyl-CoA synthetase alpha subunit: sucD (QJT80_06060); succinyl-CoA synthetase beta subunit: sucC (QJT80_06055).
Step 8: Succinate <=> Fumarate. Quinone + Succinate <=> Hydroquinone + Fumarate (R02164, EC 1.3.5.1). Catalysed by succinate dehydrogenase flavoprotein subunit: sdhA (QJT80_05775); succinate dehydrogenase iron-sulfur subunit: QJT80_05770; succinate dehydrogenase cytochrome b subunit: sdhC (QJT80_05785); succinate dehydrogenase membrane anchor subunit: sdhD (QJT80_05780), sdhD (QJT80_05865).
Step 9: Fumarate <=> (S)-Malate. (S)-Malate <=> Fumarate + H2O (R01082, EC 4.2.1.2). Catalysed by fumarate hydratase, class I: QJT80_10855.
Step 10: (S)-Malate => Oxaloacetate. (S)-Malate + Quinone <=> Oxaloacetate + Hydroquinone (R00361, EC 1.1.5.4). Catalysed by malate dehydrogenase (quinone): mqo (QJT80_09700).

Reaction sequence 5
Step 1: Oxaloacetate + Propanoyl-CoA <=> 2-Methylcitrate. 2-Methylcitrate + CoA <=> Propanoyl-CoA + Oxaloacetate + H2O (R00931, EC 2.3.3.5). Catalysed by 2-methylcitrate synthase: prpC.
Step 2: 2-Methylcitrate => 2-Methyl-trans-aconitate. 2-Methylcitrate <=> 2-Methyl-trans-aconitate + H2O (R11263, EC 4.2.1.117). Catalysed by 2-methylcitrate dehydratase (2-methyl-trans-aconitate forming): acnD (QJT80_03435).
Step 3: 2-Methyl-trans-aconitate <=> (Z)-But-2-ene-1,2,3-tricarboxylate (R11264, EC 5.3.3.-). Catalysed by 2-methylaconitate isomerase: prpF (QJT80_03440).
Step 4: (Z)-But-2-ene-1,2,3-tricarboxylate <=> (2S,3R)-3-Hydroxybutane-1,2,3-tricarboxylate. (2S,3R)-3-Hydroxybutane-1,2,3-tricarboxylate <=> (Z)-But-2-ene-1,2,3-tricarboxylate + H2O (R04425, EC 4.2.1.99). Catalysed by aconitate hydratase 2 / 2-methylisocitrate dehydratase: acnB.
Step 5: (2S,3R)-3-Hydroxybutane-1,2,3-tricarboxylate <=> Succinate. (2S,3R)-3-Hydroxybutane-1,2,3-tricarboxylate <=> Pyruvate + Succinate (R00409, EC 4.1.3.30). Catalysed by isocitrate/methylisocitrate lyase: aceA (QJT80_09705); methylisocitrate lyase: prpB (QJT80_03425).
Step 6: Succinate <=> Fumarate. Reaction R02164 (sdhA, QJT80_05770, sdhC, sdhD), as in step 8 of reaction sequence 4.
Step 7: Fumarate <=> (S)-Malate. Reaction R01082 (QJT80_10855), as in step 9 of reaction sequence 4.
Step 8: (S)-Malate => Oxaloacetate. Reaction R00361 (mqo), as in step 10 of reaction sequence 4.

Reaction sequence 6
Step 1: beta-D-Glucose 6-phosphate => D-Glucono-1,5-lactone 6-phosphate. Reaction R02736 (zwf), as in step 1 of reaction sequence 2.
Step 2: D-Glucono-1,5-lactone 6-phosphate => 6-Phospho-D-gluconate. Reaction R02035 (pgl), as in step 2 of reaction sequence 2.
Step 3: 6-Phospho-D-gluconate => 2-Dehydro-3-deoxy-6-phospho-D-gluconate. 6-Phospho-D-gluconate <=> 2-Dehydro-3-deoxy-6-phospho-D-gluconate + H2O (R02036, EC 4.2.1.12). Catalysed by phosphogluconate dehydratase: edd (QJT80_15020).
Step 4: 2-Dehydro-3-deoxy-6-phospho-D-gluconate <=> D-Glyceraldehyde 3-phosphate + Pyruvate (R05605, EC 4.1.2.14). Catalysed by 2-dehydro-3-deoxyphosphogluconate aldolase / (4S)-4-hydroxy-2-oxoglutarate aldolase: eda (QJT80_15025).

Reaction sequence 7
Step 1: Glycine + Lipoylprotein <=> [Protein]-S8-aminomethyldihydrolipoyllysine + CO2 (R03425, EC 1.4.4.2). Catalysed by glycine cleavage system P protein (glycine dehydrogenase): gcvP (QJT80_09555).
Step 2: [Protein]-S8-aminomethyldihydrolipoyllysine + Tetrahydrofolate <=> Dihydrolipoylprotein + 5,10-Methylenetetrahydrofolate + Ammonia (R04125, EC 2.1.2.10). Catalysed by glycine cleavage system T protein (aminomethyltransferase): gcvT (QJT80_09565).
Step 3: Dihydrolipoylprotein => Lipoylprotein. Dihydrolipoylprotein + NAD+ <=> Lipoylprotein + NADH + H+ (R03815, EC 1.8.1.4). Catalysed by dihydrolipoyl dehydrogenase: lpdA.
Step 4: From the substrate of step 2: Glycine + Tetrahydrofolate => Ammonia + 5,10-Methylenetetrahydrofolate. Glycine + Tetrahydrofolate + NAD+ <=> 5,10-Methylenetetrahydrofolate + Ammonia + CO2 + NADH + H+ (R01221, EC 1.4.1.27). Catalysed by glycine cleavage system P protein (glycine dehydrogenase): gcvP; dihydrolipoyl dehydrogenase: lpdA; glycine cleavage system T protein (aminomethyltransferase): gcvT; glycine cleavage system H protein: gcvH (QJT80_09560).

Reaction sequence 8
Step 1: Acetyl-CoA <=> Acetyl phosphate. Acetyl-CoA + Orthophosphate <=> CoA + Acetyl phosphate (R00230, EC 2.3.1.8). Catalysed by phosphate acetyltransferase: pta (QJT80_08710).
Step 2: Acetyl phosphate <=> Acetate. ATP + Acetate <=> ADP + Acetyl phosphate (R00315, EC 2.7.2.1). Catalysed by acetate kinase: QJT80_08705.

Reaction sequence 9 (genes listed for only part of it)
Step 1: D-Ribulose 1,5-bisphosphate => 2-Phosphoglycolate + 3-Phospho-D-glycerate. D-Ribulose 1,5-bisphosphate + Oxygen <=> 3-Phospho-D-glycerate + 2-Phosphoglycolate (R03140, EC 4.1.1.39). Catalysed by ribulose-bisphosphate carboxylase large chain: QJT80_11055.
Step 2: 2-Phosphoglycolate => Glycolate. Reaction R01334. No gene is listed for this step.
Step 3: Glycolate + Oxygen => Glyoxylate + Hydrogen peroxide. Reaction R00475. No gene is listed for this step.
Step 4: Hydrogen peroxide => Oxygen. 2 Hydrogen peroxide <=> Oxygen + 2 H2O (R00009, EC 1.11.1.6). Catalysed by catalase: QJT80_10510.
Step 5: From the product of step 3: Glyoxylate + L-Glutamate => 2-Oxoglutarate + Glycine. Glycine + 2-Oxoglutarate <=> Glyoxylate + L-Glutamate (R00372, EC 2.6.1.44). Catalysed by alanine-glyoxylate transaminase / serine-glyoxylate transaminase / serine-pyruvate transaminase: QJT80_06725, QJT80_07615.
- Alternative to step 5: Glyoxylate => Glycine. L-Alanine + Glyoxylate <=> Pyruvate + Glycine (R00369, EC 2.6.1.44). Catalysed by alanine-glyoxylate transaminase / serine-glyoxylate transaminase / serine-pyruvate transaminase: QJT80_06725, QJT80_07615.
Step 6: Glycine => L-Serine. 5,10-Methylenetetrahydrofolate + Glycine + H2O <=> Tetrahydrofolate + L-Serine (R00945, EC 2.1.2.1). Catalysed by glycine hydroxymethyltransferase: glyA (QJT80_09060).
Step 7: L-Serine + Glyoxylate <=> Hydroxypyruvate + Glycine (R00588, EC 2.6.1.45). Catalysed by alanine-glyoxylate transaminase / serine-glyoxylate transaminase / serine-pyruvate transaminase: QJT80_06725, QJT80_07615.
Step 8: Hydroxypyruvate => D-Glycerate. D-Glycerate + NAD+ <=> Hydroxypyruvate + NADH + H+ (R01388, EC 1.1.1.29). Catalysed by glycerate dehydrogenase: QJT80_04515.
Step 9: D-Glycerate => 3-Phospho-D-glycerate. Reaction R01514. No gene is listed for this step.
Step 10: From the product of step 7: Glycine => Ammonia. Reaction R01221 (gcvP, lpdA, gcvT, gcvH), as in step 4 of reaction sequence 7.

Reaction sequence 10 (genes listed for only part of it)
Step 1: Glycine => L-Serine. Reaction R00945 (glyA), as in step 6 of reaction sequence 9.
Step 2: L-Serine => Hydroxypyruvate. Reaction R00588 (QJT80_06725, QJT80_07615), as in step 7 of reaction sequence 9.
Step 3: Hydroxypyruvate => D-Glycerate. Reaction R01388 (QJT80_04515), as in step 8 of reaction sequence 9.
Step 4: D-Glycerate => 2-Phospho-D-glycerate. D-Glycerate + ATP <=> 2-Phospho-D-glycerate + ADP (R08572, EC 2.7.1.165). Catalysed by glycerate 2-kinase: QJT80_04565.
Step 5: 2-Phospho-D-glycerate <=> Phosphoenolpyruvate. Reaction R00658 (eno), as in step 9 of reaction sequence 3.
Step 6: Phosphoenolpyruvate => Oxaloacetate. Orthophosphate + Oxaloacetate <=> H2O + Phosphoenolpyruvate + CO2 (R00345, EC 4.1.1.31). Catalysed by phosphoenolpyruvate carboxylase: ppc (QJT80_12355).
Step 7: Oxaloacetate <=> (S)-Malate. Reaction R00342. No gene is listed for this step.
Step 8: (S)-Malate => L-Malyl-CoA. Reaction R01256. No gene is listed for this step.
Step 9: L-Malyl-CoA <=> Glyoxylate. Reaction R00473. No gene is listed for this step.
Step 10: Glyoxylate => Glycine. Reaction R00588 (QJT80_06725, QJT80_07615), as in step 7 of reaction sequence 9.

Reaction sequence 11 (genes listed for only part of it)
Step 1: Acetyl-CoA + Oxaloacetate <=> Citrate. Reaction R00351 (QJT80_06065, prpC), as in step 1 of reaction sequence 4.
Step 2: Citrate => cis-Aconitate. Reaction R01325 (acnB), as in step 2 of reaction sequence 4.
Step 3: cis-Aconitate => Isocitrate. Reaction R01900 (acnB), as in step 2 of reaction sequence 4.
Step 4: Isocitrate => Glyoxylate. Isocitrate <=> Succinate + Glyoxylate (R00479, EC 4.1.3.1). Catalysed by isocitrate/methylisocitrate lyase: aceA.
Step 5: Acetyl-CoA + Glyoxylate <=> (S)-Malate. (S)-Malate + CoA <=> Acetyl-CoA + H2O + Glyoxylate (R00472, EC 2.3.3.9). Catalysed by malate synthase: QJT80_00845.
Step 6: (S)-Malate <=> Oxaloacetate. Reaction R00342. No gene is listed for this step.

Further reactions
- Acetyl-CoA => Malonyl-CoA. ATP + Acetyl-CoA + HCO3- <=> ADP + Orthophosphate + Malonyl-CoA (R00742, EC 6.4.1.2). Catalysed by acetyl-CoA carboxylase, biotin carboxylase subunit: accC (QJT80_11365); acetyl-CoA carboxylase carboxyl transferase subunit alpha: QJT80_05705; acetyl-CoA carboxylase carboxyl transferase subunit beta: accD (QJT80_03095); acetyl-CoA carboxylase biotin carboxyl carrier protein: accB (QJT80_11360).
- (S)-3-Hydroxybutanoyl-CoA <=> Acetoacetyl-CoA. (S)-3-Hydroxybutanoyl-CoA + NAD+ <=> Acetoacetyl-CoA + NADH + H+ (R01975, EC 1.1.1.35). Catalysed by 3-hydroxyacyl-CoA dehydrogenase: QJT80_02945.
- Acetoacetyl-CoA <=> Acetyl-CoA. 2 Acetyl-CoA <=> CoA + Acetoacetyl-CoA (R00238, EC 2.3.1.9). Catalysed by acetyl-CoA C-acetyltransferase: QJT80_04910, QJT80_06185.
- Pyruvate => Phosphoenolpyruvate. ATP + Pyruvate + H2O <=> AMP + Phosphoenolpyruvate + Orthophosphate (R00199, EC 2.7.9.2). Catalysed by pyruvate, water dikinase: ppsA (QJT80_09900).
- Acetoacetyl-CoA <=> (R)-3-Hydroxybutanoyl-CoA. (R)-3-Hydroxybutanoyl-CoA + NADP+ <=> Acetoacetyl-CoA + NADPH + H+ (R01977, EC 1.1.1.36). Catalysed by acetoacetyl-CoA reductase: phbB (QJT80_04905).
- Pyruvate => Oxaloacetate. ATP + Pyruvate + HCO3- <=> ADP + Orthophosphate + Oxaloacetate (R00344, EC 6.4.1.1). Catalysed by pyruvate carboxylase: QJT80_13245.
- Acetate => Acetyl-CoA. ATP + Acetate + CoA <=> AMP + Diphosphate + Acetyl-CoA (R00235, EC 6.2.1.1). Catalysed by acetyl-CoA synthetase: acs (QJT80_12705).
- 10-Formyltetrahydrofolate => 5,10-Methenyltetrahydrofolate. 5,10-Methenyltetrahydrofolate + H2O <=> 10-Formyltetrahydrofolate + H+ (R01655, EC 3.5.4.9). Catalysed by methylenetetrahydrofolate dehydrogenase (NADP+) / methenyltetrahydrofolate cyclohydrolase: folD (QJT80_12365).
- 5,10-Methenyltetrahydrofolate => 5,10-Methylenetetrahydrofolate. 5,10-Methylenetetrahydrofolate + NADP+ <=> 5,10-Methenyltetrahydrofolate + NADPH (R01220, EC 1.5.1.5). Catalysed by methylenetetrahydrofolate dehydrogenase (NADP+) / methenyltetrahydrofolate cyclohydrolase: folD.
- 5,10-Methylenetetrahydrofolate => 5-Methyltetrahydrofolate. 5-Methyltetrahydrofolate + NAD+ <=> 5,10-Methylenetetrahydrofolate + NADH + H+ (R07168, EC 1.5.1.54). Catalysed by methylenetetrahydrofolate reductase (NADH): metF (QJT80_15345).
- Oxaloacetate => Phosphoenolpyruvate. ATP + Oxaloacetate <=> ADP + Phosphoenolpyruvate + CO2 (R00341, EC 4.1.1.49). Catalysed by phosphoenolpyruvate carboxykinase (ATP): pckA (QJT80_09070).
- (S)-Malate <=> Pyruvate + CO2. (S)-Malate + NADP+ <=> Pyruvate + CO2 + NADPH + H+ (R00216, EC 1.1.1.40). Catalysed by malate dehydrogenase (oxaloacetate-decarboxylating)(NADP+): QJT80_14445, QJT80_14490.
- 3-Phosphonooxypyruvate => O-Phospho-L-serine. O-Phospho-L-serine + 2-Oxoglutarate <=> 3-Phosphonooxypyruvate + L-Glutamate (R04173, EC 2.6.1.52). Catalysed by phosphoserine aminotransferase: serC (QJT80_08610).
- L-Serine => O-Acetyl-L-serine. L-Serine + Acetyl-CoA <=> O-Acetyl-L-serine + CoA (R00586, EC 2.3.1.30). Catalysed by serine O-acetyltransferase: cysE (QJT80_09800).
- D-Ribose 5-phosphate <=> 5-Phospho-alpha-D-ribose 1-diphosphate. ATP + D-Ribose 5-phosphate <=> AMP + 5-Phospho-alpha-D-ribose 1-diphosphate (R01049, EC 2.7.6.1). Catalysed by ribose-phosphate pyrophosphokinase: QJT80_12600.
- Pyruvate => Acetyl-CoA. Pyruvate + CoA + NAD+ <=> Acetyl-CoA + CO2 + NADH + H+ (R00209, EC 1.2.1.104). Catalysed by pyruvate dehydrogenase E1 component: aceE (QJT80_10900); dihydrolipoyl dehydrogenase: lpdA; pyruvate dehydrogenase E2 component (dihydrolipoyllysine-residue acetyltransferase): aceF (QJT80_10905).
- 2-Oxoglutarate => Succinyl-CoA. 2-Oxoglutarate + CoA + NAD+ <=> Succinyl-CoA + CO2 + NADH + H+ (R08549, EC 1.2.1.105). Catalysed by 2-oxoglutarate dehydrogenase E1 component: QJT80_04075, QJT80_05795; dihydrolipoyl dehydrogenase: lpdA; 2-oxoglutarate dehydrogenase E2 component (dihydrolipoamide succinyltransferase): odhB.
- alpha-D-Glucose 6-phosphate <=> beta-D-Fructose 6-phosphate (R02740, EC 5.3.1.9). Catalysed by glucose-6-phosphate isomerase: pgi.
- L-Serine => Ammonia + Pyruvate. L-Serine <=> Pyruvate + Ammonia (R00220, EC 4.3.1.19). Catalysed by threonine dehydratase: ilvA (QJT80_02990).
- Formate => CO2. Formate + NAD+ <=> H+ + CO2 + NADH (R00519, EC 1.17.1.9). Catalysed by formate dehydrogenase subunit gamma: QJT80_04390.

Name of this pathway: Carbon metabolism - Candidatus Thiocaldithrix dubininis
KEGG pathway tdu01200
Class: Pathway map

Modules complete in this genome
- Citrate cycle, first carbon oxidation, oxaloacetate => 2-oxoglutarate (M00010)
- Citrate cycle, second carbon oxidation, 2-oxoglutarate => oxaloacetate (M00011)
- Glycolysis, core module involving three-carbon compounds (M00002)
- Pentose phosphate pathway (Pentose phosphate cycle) (M00004)
- PRPP biosynthesis, ribose-5P => PRPP (M00005)
- Pentose phosphate pathway, oxidative phase, glucose-6P => ribulose-5P (M00006)
- Glycolysis (Embden-Meyerhof pathway), glucose => pyruvate (M00001)
- Pentose phosphate pathway, non-oxidative phase, fructose-6P => ribose-5P (M00007)
- Entner-Doudoroff pathway, glucose-6P => glyceraldehyde-3P + pyruvate (M00008)
- Citrate cycle (TCA cycle, Krebs cycle) (M00009)
- Glycine cleavage system (M00621)
- Phosphate acetyltransferase-acetate kinase pathway, acetyl-CoA => acetate (M00579)
- Pyruvate oxidation, pyruvate => acetyl-CoA (M00307)
- Reductive pentose phosphate cycle (Calvin cycle) (M00165)
- Methylcitrate cycle (M00982)
